657310.3 (emmamglass/PATHGENN): genome-scale metabolic model of Enterococcus faecalis
File 657310.3.sbml in the GitHub repository emmamglass/PATHGENN.

The model has 1096 reactions, 1165 metabolites and 944 genes. Metabolites by compartment: cytosol 1117, extracellular 48.
The model file names no subsystems; reactions are grouped by the subsystem or pathway that their identifiers have in BiGG, VMH, KEGG or MetaCyc, so a group may be only a fragment of its pathway.

Subsystems (reactions, genes):
- Reactions with no subsystem: 107, 123
- Purine metabolism: 93, 100
- Pyrimidine metabolism: 72, 55
- Exchange and demand reactions: 49, 0
- Transport: 44, 0
- Fatty acid biosynthesis: 42, 20
- Glycolysis / Gluconeogenesis: 33, 64
- Arginine and proline metabolism: 25, 36
- Cysteine and methionine metabolism: 22, 31
- Ubiquinone and other terpenoid-quinone biosynthesis: 21, 18
- Pentose phosphate pathway: 21, 33
- Metabolism of xenobiotics by cytochrome P450: 21, 6
- Glycine, serine and threonine metabolism: 20, 25
- Galactose metabolism: 18, 36
- Fructose and mannose metabolism: 17, 64
- Nicotinate and nicotinamide metabolism: 16, 17
- Porphyrin and chlorophyll metabolism: 16, 17
- Starch and sucrose metabolism: 15, 27
- Alanine, aspartate and glutamate metabolism: 15, 26
- Amino sugar and nucleotide sugar metabolism: 14, 20
- Terpenoid backbone biosynthesis: 14, 14
- Chlorocyclohexane and chlorobenzene degradation: 14, 9
- Valine, leucine and isoleucine degradation: 13, 10
- Pyruvate metabolism: 13, 25
- Glycerophospholipid metabolism: 13, 19
- Phenylalanine, tyrosine and tryptophan biosynthesis: 12, 19
- Pentose and glucuronate interconversions: 12, 15
- One carbon pool by folate: 12, 14
- Folate biosynthesis: 12, 10
- Phenylalanine metabolism: 11, 19
- Lysine biosynthesis: 11, 21
- Pantothenate and CoA biosynthesis: 10, 9
- Glyoxylate and dicarboxylate metabolism: 9, 18
- Drug metabolism - other enzymes: 9, 12
- Benzoate degradation: 8, 7
- Thiamine metabolism: 8, 8
- Glycerolipid metabolism: 8, 21
- Propanoate metabolism: 8, 11
- Methane metabolism: 7, 8
- Limonene and pinene degradation: 7, 7
- Selenocompound metabolism: 7, 22
- Vitamin B6 metabolism: 7, 5
- Chloroalkane and chloroalkene degradation: 7, 6
- Peptidoglycan biosynthesis: 7, 9
- Fatty acid elongation: 7, 1
- Streptomycin biosynthesis: 6, 16
- Butanoate metabolism: 6, 7
- Tryptophan metabolism: 5, 9
- Aminobenzoate degradation: 5, 9
- Valine, leucine and isoleucine biosynthesis: 4, 4
- Riboflavin metabolism: 4, 11
- Ascorbate and aldarate metabolism: 4, 15
- Nitrogen metabolism: 4, 15
- Taurine and hypotaurine metabolism: 4, 5
- Glutathione metabolism: 4, 4
- Sphingolipid metabolism: 4, 4
- Toluene degradation: 4, 2
- Fatty Acid Degradation: 4, 5
- beta-Alanine metabolism: 4, 4
- Sulfur metabolism: 4, 5
- Drug metabolism - cytochrome P450: 4, 4
- Tyrosine metabolism: 4, 4
- Primary bile acid biosynthesis: 4, 1
- Monoterpenoid biosynthesis: 4, 1
- D-Glutamine and D-glutamate metabolism: 3, 4
- Xylene degradation: 3, 3
- Inositol phosphate metabolism: 3, 4
- D-Alanine metabolism: 3, 6
- Fluorobenzoate degradation: 3, 2
- Citrate cycle (TCA cycle): 3, 6
- Nitrotoluene degradation: 3, 2
- Biotin metabolism: 3, 3
- Carbon fixation in photosynthetic organisms: 2, 2
- Carbon fixation pathways in prokaryotes: 2, 2
- Aminoacyl-tRNA biosynthesis: 2, 4
- Styrene degradation: 2, 7
- Lipoic acid metabolism: 2, 3
- molybdenum cofactor biosynthesis: 2, 6
- Butirosin and neomycin biosynthesis: 2, 3
- Naphthalene degradation: 2, 3
- Cyanoamino acid metabolism: 2, 3
- Phenylpropanoid biosynthesis: 2, 4
- archaetidylserine and archaetidylethanolamine biosynthesis: 2, 0
- pyruvate fermentation to acetate and lactate I: 1, 5
- superpathway of seleno-compound metabolism: 1, 2
- Penicillin and cephalosporin biosynthesis: 1, 1
- Biosynthesis of unsaturated fatty acids: 1, 6
- Synthesis and degradation of ketone bodies: 1, 1
- Caprolactam degradation: 1, 5
- cyanate degradation: 1, 4
- S-methyl-5'-thioadenosine degradation III: 1, 2
- citrate lyase activation: 1, 4
- N-Glycan biosynthesis: 1, 2
- beta-alanine biosynthesis II: 1, 2
- superpathway of (Kdo)2-lipid A biosynthesis: 1, 1
- glycerol degradation V: 1, 5
- Histidine metabolism: 1, 1
- superpathway of cytosolic glycolysis (plants), pyruvate dehydrogenase and TCA cycle: 1, 2
- sulfide oxidation III (persulfide dioxygenase): 1, 1
- ribose phosphorylation: 1, 1
- Retinol metabolism: 1, 2
- Glycosphingolipid biosynthesis - ganglio series: 1, 1
- Lipopolysaccharide biosynthesis: 1, 1
- Ether lipid metabolism: 1, 1
- base-degraded thiamine salvage: 1, 1
- Steroid hormone biosynthesis: 1, 1
- unsaturated, even numbered fatty acid beta-oxidation: 1, 1
- lactose degradation II: 1, 1
- Clavulanic acid biosynthesis: 1, 1
- Biosynthesis of ansamycins: 1, 1
- enterobacterial common antigen biosynthesis: 1, 1
- C5-Branched dibasic acid metabolism: 1, 1
- superpathway of phospholipid biosynthesis I (bacteria): 1, 0
- 4-aminophenol degradation: 1, 0
- L-lysine biosynthesis I: 1, 0
- nitrogen fixation II (flavodoxin): 1, 0
- superpathway of fatty acid biosynthesis initiation (E. coli): 1, 0
- nitrite-dependent anaerobic methane oxidation: 1, 0
- rubber biosynthesis: 1, 0
- iron reduction and absorption: 1, 0
- L-methionine biosynthesis IV (archaea): 1, 0
- poly(ribitol phosphate) wall teichoic acid biosynthesis I (B. subtilis): 1, 0
- Bisphenol degradation: 1, 0
- hydrogen production I: 1, 0

Biomass reaction Biomass Reaction: 0.4 Protein biosynthesis + 0.15 RNA transcription + 0.05 DNA replication + 0.05 Lipid + 0.2 Cell Wall polymer + 0.2 Cofactor Pool + 20 H2O + 20 ATP => Biomass + 20 ADP + 20 Phosphate